Nucleotide interconversion in Lactobacillus delbrueckii
Subsystem of Lactobacillus_delbrueckii_subsp_bulgaricus_ATCC_BAA_365 (opencobra/cobratoolbox), a genome-scale metabolic model of Lactobacillus delbrueckii. It holds 64 reactions and 29 genes.

1. 2,3-Cyclic UMP 3-nucleotidohydrolase
   2,3-cyclic UMP(1-) + H2O => 3-UMP(2-) + H+  (cytosol)
   Genes: 321956.5.peg.670

2. 2,3-Cyclic CMP 3-nucleotidohydrolase
   2,3-Cyclic CMP + H2O => 3-cmp + H+  (cytosol)
   Genes: 321956.5.peg.670

3. 2,3-Cyclic AMP 3-nucleotidohydrolase
   2,3-Cyclic AMP + H2O => 3-AMP(2-) + H+  (cytosol)
   Genes: 321956.5.peg.670

4. 2,3-Cyclic GMP 3-nucleotidohydrolase
   2,3-Cyclic GMP + H2O => 3-GMP + H+  (cytosol)
   Genes: 321956.5.peg.670

5. Adenylate Kinase, EC 2.7.4.3
   AMP + ATP <=> 2 ADP  (cytosol)
   Genes: 321956.5.peg.332

6. Adentylate Kinase (GTP), EC 2.7.4.10, 2.7.4.4
   AMP + GTP <=> ADP + GDP  (cytosol)
   Genes: 321956.5.peg.332

7. Adenylate Cyclase, EC 4.6.1.1
   ATP => 3,5-cyclic AMP(1-) + Diphosphate  (cytosol)
   Genes: 321956.5.peg.461

8. ADPribose Diphosphatase, EC 3.6.1.13
   ADPribose + H2O => AMP + 2 H+ + alpha-D-Ribose 5-phosphate  (cytosol)
   Genes: 321956.5.peg.1358 or 321956.5.peg.613

9. 3, 5-Bisphosphate Nucleotidase, EC 3.1.3.7, 3.1.3.97
   H2O + adenosine 3,5-bismonophosphate(4-) => AMP + phosphate  (cytosol)

10. ATPcytidine 5-Phosphotransferase, EC 2.7.1.213, 2.7.1.48
   ATP + Cytidine => ADP + CMP + H+  (cytosol)
   Genes: 321956.5.peg.402 and 321956.5.peg.403

11. cytidine kinase (GTP), EC 2.7.1.213, 2.7.1.48
   Cytidine + GTP => CMP + GDP + H+  (cytosol)
   Genes: 321956.5.peg.402 and 321956.5.peg.403

12. Cytidylate Kinase (CMP), EC 2.7.4.14, 2.7.4.25
   ATP + CMP <=> ADP + CDP  (cytosol)
   Genes: 321956.5.peg.688

13. adenylate kinase (CTP)
   AMP + CTP <=> ADP + CDP  (cytosol)
   Genes: 321956.5.peg.332

14. Nucleoside-Diphosphate Kinase (ATP:CDP), EC 2.7.4.6
   ATP + CDP <=> ADP + CTP  (cytosol)

15. ribonucleoside-triphosphate reductase (CTP), EC 1.17.4.2
   CTP + Reduced thioredoxin => dCTP + H2O + Oxidized thioredoxin  (cytosol)
   Genes: 321956.5.peg.166

16. adenylate kinase (dCTP)
   AMP + dCTP <=> ADP + dCDP  (cytosol)
   Genes: 321956.5.peg.332

17. Cytidylate Kinase (dCMP), EC 2.7.4.13, 2.7.4.14, 2.7.4.25
   ATP + dCMP <=> ADP + dCDP  (cytosol)
   Genes: 321956.5.peg.688

18. Nucleoside-Diphosphate Kinase (ATP:dCDP), EC 2.7.4.6
   ATP + dCDP <=> ADP + dCTP  (cytosol)

19. Deoxyuridine Kinase (ATP:Deoxyuridine), EC 2.7.1.145, 2.7.1.21
   ATP + Deoxyuridine => ADP + dUMP + H+  (cytosol)
   Genes: 321956.5.peg.562

20. Thymidylate Synthase, EC 2.1.1.45
   dUMP + 5,10-Methylenetetrahydrofolate => 7,8-Dihydrofolate + dTMP  (cytosol)
   Genes: 321956.5.peg.647

21. DTMP Kinase, EC 2.7.4.12, 2.7.4.13, 2.7.4.9
   ATP + dTMP => ADP + dTDP  (cytosol)
   Genes: 321956.5.peg.1308

22. adenylate kinase (dTTP)
   AMP + dTTP <=> ADP + dTDP  (cytosol)
   Genes: 321956.5.peg.332

23. Nucleoside-Diphosphate Kinase (ATP:dTDP), EC 2.7.4.6
   ATP + dTDP <=> ADP + dTTP  (cytosol)

24. ATP:dUMP Phosphotransferase
   ATP + dUMP <=> ADP + dUDP  (cytosol)
   Genes: 321956.5.peg.1082

25. adenylate kinase (dUTP)
   AMP + dUTP <=> ADP + dUDP  (cytosol)
   Genes: 321956.5.peg.332

26. Nucleoside-Diphosphate Kinase (ATP:dUDP), EC 2.7.4.6
   ATP + dUDP <=> ADP + dUTP  (cytosol)

27. Inosine hydrolase, EC 3.2.2.1, 3.2.2.2, 3.2.2.8
   H2O + Inosine => Hypoxanthine + D-ribose  (cytosol)
   Genes: 321956.5.peg.419 or 321956.5.peg.663

28. Nucleoside-Diphosphate Kinase (ATP:GDP), EC 2.7.4.6
   ATP + GDP <=> ADP + GTP  (cytosol)

29. Nucleoside-Diphosphate Kinase (ATP:UDP), EC 2.7.4.6
   ATP + UDP <=> ADP + UTP  (cytosol)

30. CTP Synthase (NH3), EC 6.3.4.2
   ATP + Ammonium + UTP => ADP + CTP + 2 H+ + phosphate  (cytosol)
   Genes: 321956.5.peg.275

31. UTPcytidine 5-phosphotransferase
   Cytidine + UTP => CMP + H+ + UDP  (cytosol)
   Genes: 321956.5.peg.402 and 321956.5.peg.403

32. ribonucleoside-triphosphate reductase (UTP), EC 1.17.4.2
   Reduced thioredoxin + UTP => dUTP + H2O + Oxidized thioredoxin  (cytosol)
   Genes: 321956.5.peg.166

33. Uridine triphosphate:AMP phosphotransferase
   AMP + UTP <=> ADP + UDP  (cytosol)
   Genes: 321956.5.peg.332

34. 5-Nucleotidase (AMP), EC 3.1.3.5
   AMP + H2O => Adenosine + phosphate  (cytosol)
   Genes: 321956.5.peg.1102

35. guanosine-3,5-bis(diphosphate) 3-diphosphatase, EC 3.1.7.2
   H2O + Guanosine 3,5-bis(diphosphate) => GDP + Diphosphate  (cytosol)
   Genes: 321956.5.peg.720

36. ribonucleoside-triphosphate reductase (ATP), EC 1.17.4.2
   ATP + Reduced thioredoxin => dATP + H2O + Oxidized thioredoxin  (cytosol)
   Genes: 321956.5.peg.166

37. adenylate kinase (dATP)
   AMP + dATP <=> ADP + dADP  (cytosol)
   Genes: 321956.5.peg.332

38. guanylate kinase (GMPdATP), EC 2.7.4.8
   dATP + GMP <=> dADP + GDP  (cytosol)
   Genes: 321956.5.peg.1139 or 321956.5.peg.1574

39. Nucleoside-Diphosphate Kinase (ATP:dADP), EC 2.7.4.6
   ATP + dADP <=> ADP + dATP  (cytosol)

40. ATP:AMP Phosphotransferase Ec:2.7.4.11
   ATP + dAMP(2-) <=> ADP + dADP  (cytosol)
   Genes: 321956.5.peg.332

41. ribonucleoside-triphosphate reductase (GTP), EC 1.17.4.2
   GTP + Reduced thioredoxin => dGTP + H2O + Oxidized thioredoxin  (cytosol)
   Genes: 321956.5.peg.166

42. adenylate kinase (dGTP)
   AMP + dGTP <=> ADP + dGDP  (cytosol)
   Genes: 321956.5.peg.332

43. Deoxyguanylate Kinase (dGMP:ATP), EC 2.7.4.12, 2.7.4.13, 2.7.4.8
   ATP + dGMP <=> ADP + dGDP  (cytosol)
   Genes: 321956.5.peg.1139 or 321956.5.peg.1574

44. Nucleoside-Diphosphate Kinase (ATP:dGDP), EC 2.7.4.6
   ATP + dGDP <=> ADP + dGTP  (cytosol)

45. Nucleoside triphosphate tripolyhydrolase, EC 3.1.5.1
   dGTP + H2O => Deoxyguanosine + triphosphate(5-)  (cytosol)
   Genes: 321956.5.peg.272

46. ATP:Deoxyguanosine 5-Phosphotransferase
   ATP + Deoxyguanosine => ADP + dGMP + H+  (cytosol)
   Genes: (321956.5.peg.1699 and 321956.5.peg.1700) or (321956.5.peg.1699 and 321956.5.peg.1700)

47. 5-Nucleotidase (dGMP), EC 3.1.3.5, 3.1.3.89
   dGMP + H2O => Deoxyguanosine + phosphate  (cytosol)
   Genes: 321956.5.peg.1102

48. adenylate kinase (Inorganic triphosphate), EC 2.7.4.3
   AMP + triphosphate(5-) <=> ADP + Diphosphate  (cytosol)
   Genes: 321956.5.peg.332

49. Thymidine Kinase (ATP:Thymidine), EC 2.7.1.145, 2.7.1.21
   ATP + Thymidine => ADP + dTMP + H+  (cytosol)
   Genes: 321956.5.peg.562

50. UMP Kinase, EC 2.7.4.14, 2.7.4.22, 2.7.4.4
   ATP + UMP <=> ADP + UDP  (cytosol)
   Genes: 321956.5.peg.1082

51. Adenylosuccinate Synthase, EC 6.3.4.4
   L-aspartate(1-) + GTP + IMP => N6-(1,2-Dicarboxyethyl)-AMP + GDP + 2 H+ + phosphate  (cytosol)
   Genes: 321956.7.peg.248 and 321956.7.peg.249

52. ITPcytidine 5-phosphotransferase
   Cytidine + ITP(3-) => CMP + H+ + IDP(3-)  (cytosol)
   Genes: 321956.5.peg.688

53. Nucleoside-Diphosphate Kinase (ATP:IDP), EC 2.7.4.6
   ATP + IDP(3-) <=> ADP + ITP(3-)  (cytosol)

54. Deoxyadenosine Deaminase, EC 3.5.4.4
   2-deoxyadenosine + H2O + H+ => Deoxyinosine + Ammonium  (cytosol)
   Genes: 321956.5.peg.1178

55. Deoxyadenosine Kinase, EC 2.7.1.145, 2.7.1.74, 2.7.1.76
   ATP + 2-deoxyadenosine => ADP + dAMP(2-) + H+  (cytosol)
   Genes: (321956.5.peg.1699 and 321956.5.peg.1700) or (321956.5.peg.1699 and 321956.5.peg.1700)

56. 5-Nucleotidase (dAMP), EC 3.1.3.5, 3.1.3.89
   dAMP(2-) + H2O => 2-deoxyadenosine + phosphate  (cytosol)
   Genes: 321956.5.peg.1102

57. Guanylate Kinase (GMP:ATP), EC 2.7.4.8
   ATP + GMP <=> ADP + GDP  (cytosol)
   Genes: 321956.5.peg.1139 or 321956.5.peg.1574

58. GMP Reductase, EC 1.7.1.7
   GMP + 2 H+ + NADPH => IMP + NADP+ + Ammonium  (cytosol)
   Genes: 321956.5.peg.216

59. IMP Dehydrogenase, EC 1.1.1.205
   H2O + IMP + NAD+ => H+ + NADH + Xanthosine 5-phosphate  (cytosol)
   Genes: 321956.5.peg.221

60. GMP Synthase, EC 6.3.5.2
   ATP + L-glutamine + H2O + Xanthosine 5-phosphate => AMP + L-glutamate(1-) + GMP + 2 H+ + Diphosphate  (cytosol)
   Genes: 321956.5.peg.222

61. 5-Nucleotidase (GMP), EC 3.1.3.5
   GMP + H2O => Guanosine + phosphate  (cytosol)
   Genes: 321956.5.peg.1102

62. Guanosine ribohydrolase, EC 3.2.2.1, 3.2.2.8
   Guanosine + H2O => Guanine + D-ribose  (cytosol)
   Genes: 321956.5.peg.419 or 321956.5.peg.663

63. 5-Nucleotidase (XMP), EC 3.1.3.5
   H2O + Xanthosine 5-phosphate => phosphate + xanthosine  (cytosol)
   Genes: 321956.5.peg.1102

64. Xanthosine hydrolase, EC 3.2.2.1
   H2O + xanthosine => D-ribose + Xanthine  (cytosol)
   Genes: 321956.5.peg.419 or 321956.5.peg.663

Genes: 321956.5.peg.670, 321956.5.peg.332, 321956.5.peg.461, 321956.5.peg.1358, 321956.5.peg.613, 321956.7.peg.248, 321956.7.peg.249, 321956.5.peg.275, 321956.5.peg.402, 321956.5.peg.403, 321956.5.peg.688, 321956.5.peg.1178, 321956.5.peg.1699, 321956.5.peg.1700, 321956.5.peg.1139, 321956.5.peg.1574, 321956.5.peg.1308, 321956.5.peg.562, 321956.5.peg.216, 321956.5.peg.222, 321956.5.peg.419, 321956.5.peg.663, 321956.5.peg.221, 321956.5.peg.1102, 321956.5.peg.272, 321956.5.peg.720, 321956.5.peg.166, 321956.5.peg.647, 321956.5.peg.1082